filtered-Reactions.tbl (DriesClose/Validation-PaRMMoSaHN): cyanide degradation
Organism: an organism or community that the file does not name
3 reactions and 1 gene.

- HCN + Cysteine <-> H+ + H2S + L-3-Cyanoalanine in the cytosol. Cysteine hydrogen-sulfide-lyase (adding HCN) (EC 4.4.1.9), encoded by BPNJPA_09560. KEGG R02846, R03524; MetaNetX MNXR107771.
- L-Cysteine + HCN -> H+ + H2S + L-3-Cyanoalanine in the cytosol. L-cysteine hydrogen-sulfide-lyase (adding HCN) (EC 4.4.1.9), encoded by BPNJPA_09560. KEGG R02846, R03524; MetaNetX MNXR107771.
- HCN + D-Cysteine -> H+ + H2S + L-3-Cyanoalanine in the cytosol. Cysteine hydrogen-sulfide-lyase (adding HCN) (EC 4.4.1.9), encoded by BPNJPA_09560.